Cardiolipin Biosynthesis CL(18:1(9Z)/18:2(9Z,12Z)/18:0/20:4(5Z,8Z,11Z,14Z)) (SMP0214819, PW216512)

Organism: Homo sapiens
Category: Metabolite Pathway / Metabolic

Description
Cardiolipin (CL) is an important component of the inner mitochondrial membrane where it constitutes about 20% of the total lipid composition. It is essential for the optimal function of numerous enzymes that are involved in mitochondrial energy metabolism (Wikipedia). Cardiolipin biosynthesis occurs mainly in the mitochondria, but there also exists an alternative synthesis route for CDP-diacylglycerol that takes place in the endoplasmic reticulum. This second route may supplement this pathway. All membrane-localized enzymes are coloured dark green in the image. First, dihydroxyacetone phosphate (or glycerone phosphate) from glycolysis is used by the cytosolic enzyme glycerol-3-phosphate dehydrogenase [NAD(+)] to synthesize sn-glycerol 3-phosphate. Second, the mitochondrial outer membrane enzyme glycerol-3-phosphate acyltransferase esterifies an acyl-group to the sn-1 position of sn-glycerol 3-phosphate to form 1-acyl-sn-glycerol 3-phosphate (lysophosphatidic acid or LPA). Third, the enzyme 1-acyl-sn-glycerol-3-phosphate acyltransferase converts LPA into phosphatidic acid (PA or 1,2-diacyl-sn-glycerol 3-phosphate) by esterifying an acyl-group to the sn-2 position of the glycerol backbone. PA is then transferred to the inner mitochondrial membrane to continue cardiolipin synthesis. Fourth, magnesium-dependent phosphatidate cytidylyltransferase catalyzes the conversion of PA into CDP-diacylglycerol. Fifth, CDP-diacylglycerol--glycerol-3-phosphate 3-phosphatidyltransferase synthesizes phosphatidylglycerophosphate (PGP). Sixth, phosphatidylglycerophosphatase and protein-tyrosine phosphatase dephosphorylates PGP to form phosphatidylglycerol (PG). Last, cardiolipin synthase catalyzes the synthesis of cardiolipin by transferring a phosphatidyl group from a second CDP-diacylglycerol to PG. It requires a divalent metal cation cofactor.

Reactions among these elements
1. Dihydroxyacetone phosphate + NADH => Glycerol 3-phosphate + NAD; catalyst: Glycerol-3-phosphate dehydrogenase [NAD(+)], cytoplasmic (GPD1)
2. Oleoyl-CoA + Glycerol 3-phosphate => Coenzyme A + LysoPA(18:1(9Z)/0:0); catalyst: Glycerol-3-phosphate acyltransferase (GPAM), glycerol-3-phosphate acyltransferase
3. LysoPA(18:1(9Z)/0:0) + Linoleoyl-CoA => PA(18:1(9Z)/18:2(9Z,12Z)) + Coenzyme A; catalyst: 1-Acyl-sn-glycerol-3-phosphate acyltransferase epsilon (AGPAT5)
4. Cytidine triphosphate + PA(18:1(9Z)/18:2(9Z,12Z)) => Pyrophosphate + CDP-DG(18:1(9Z)/18:2(9Z,12Z)); catalyst: Phosphatidate cytidylyltransferase 2 (CDS2)
5. CDP-DG(18:1(9Z)/18:2(9Z,12Z)) + Glycerol 3-phosphate => PGP(18:1(9Z)/18:2(9Z,12Z)) + Cytidine monophosphate; catalyst: CDP-diacylglycerol--glycerol-3-phosphate 3-phosphatidyltransferase, mitochondrial (PGS1)

Proteins
Glycerol-3-phosphate dehydrogenase [NAD(+)], cytoplasmic (GPD1, P21695); 1-Acyl-sn-glycerol-3-phosphate acyltransferase epsilon (AGPAT5, Q9NUQ2); Phosphatidate cytidylyltransferase 2 (CDS2, O95674); CDP-diacylglycerol--glycerol-3-phosphate 3-phosphatidyltransferase, mitochondrial (PGS1, Q32NB8); Phosphatidylglycerophosphatase and protein-tyrosine phosphatase 1 (PTPMT1, Q8WUK0); Cardiolipin synthase (CRLS1, Q9UJA2); Glycerol-3-phosphate acyltransferase

Genes in the diagram
GPAM

Metabolites
CDP-DG(18:0/20:4(5Z,8Z,11Z,14Z)); CDP-DG(18:1(9Z)/18:2(9Z,12Z)); Coenzyme A; Cytidine monophosphate; Cytidine triphosphate; Dihydroxyacetone phosphate; Glycerol 3-phosphate; Hydrogen Ion; Linoleoyl-CoA; LysoPA(18:1(9Z)/0:0); NAD; NADH; Oleoyl-CoA; PA(18:1(9Z)/18:2(9Z,12Z)); PG(16:0/16:0); PGP(18:1(9Z)/18:2(9Z,12Z)); Phosphate; Pyrophosphate; Water

References
PMID 16678169, PMID 21173190, PMID 22409430, PMID 16460752, PMID 24549054, PMID 7772607, PMID 14702039, PMID 17974005